# Homologous recombination - Xanthomonas sp. SI
KEGG pathway xai03440
Organism: Xanthomonas sp. SI (Prokaryotes > Bacteria > other Gammaproteobacteria > Xanthomonas)
Derived from the reference map by orthology, which does not show that the pathway is active here.
Only part of this genome's gene assignments is listed here.
Class: Genetic Information Processing > Replication and repair

Genes:
  pnp (HEP75_02678): (GenBank) polynucleotide phosphorylase [K00962; EC 2.7.7.8]
  ruvC (HEP75_01141): (GenBank) Crossover junction endodeoxyribonuclease RuvC [K01159; EC 3.1.21.10]
  dnaB (HEP75_01826): (GenBank) replicative DNA helicase [K02314; EC 5.6.2.3]
  HEP75_04170: DNA polymerase I [K02335; EC 2.7.7.7]
  dnaE (HEP75_01541): (GenBank) DNA polymerase III subunit alpha [K02337; EC 2.7.7.7]
  HEP75_00002: DNA polymerase III subunit beta [K02338; EC 2.7.7.7]
  HEP75_03573: DNA polymerase III subunit chi [K02339; EC 2.7.7.7]
  HEP75_02779: DNA polymerase III subunit delta [K02340; EC 2.7.7.7]
  HEP75_03137: DNA polymerase III subunit delta' [K02341; EC 2.7.7.7]
  HEP75_03172: DNA polymerase III subunit epsilon [K02342; EC 2.7.7.7]
  HEP75_03159: DNA polymerase III subunit gamma/tau [K02343; EC 2.7.7.7]
  HEP75_01144: Holliday junction branch migration DNA helicase RuvB [K03551; EC 5.6.2.4]
  HEP75_00151: exodeoxyribonuclease V subunit alpha [K03581; EC 3.1.11.5]
  HEP75_00150: exodeoxyribonuclease V subunit beta [K03582; EC 3.1.11.5]
  HEP75_00149: exodeoxyribonuclease V subunit gamma [K03583; EC 3.1.11.5]
  HEP75_01160: DNA helicase RecQ [K03654; EC 5.6.2.4]
  HEP75_00922: DNA helicase RecG [K03655; EC 5.6.2.4]
  HEP75_04210: DNA helicase II [K03657; EC 5.6.2.4]
  HEP75_00567: primosomal protein N' [K04066; EC 5.6.2.4]
